C5-Branched dibasic acid metabolism in an organism or community that the file does not name
Subsystem of Model Exported from COBRA Toolbox (emilpaulitz/PCM), a genome-scale metabolic model of an organism or community that the file does not name. It holds 5 reactions and 7 genes.

1. pyruvate:pyruvate acetaldehydetransferase (decarboxylating); (R00226), EC 2.2.1.6
   2 Pyruvate + H+, proton -> CO2, carbon dioxide + 2-Acetolactate  (chloroplast)
   Genes: HHK36_007581 or HHK36_015839 or lcl_JABCRI010000004.1_prot_KAF8408429.1_1642 or lcl_JABCRI010000010.1_prot_KAF8399967.1_1336

2. (2R,3S)-3-methylmalate:NAD+ oxidoreductase (R00994), EC 1.1.1.85
   Nicotinamide adenine dinucleotide - reduced + CO2, carbon dioxide + 2 H+, proton + 2-Oxobutanoate <-> Nicotinamide adenine dinucleotide + D-erythro-3-Methylmalate  (chloroplast)
   Genes: HHK36_006317 or HHK36_021343

3. (R)-2-methylmalate hydro-lyase (2-methylmaleate-forming) (R03896), EC 4.2.1.35
   (R)-2-Methylmalate -> H2O, water + 2-Methylmaleate  (chloroplast)
   Genes: lcl_JABCRI010000014.1_prot_KAF8394224.1_514
   Note: Evidence and GPR from Uniprot or BRENDA

4. 2-methylmaleate hydratase; (R03898), EC 4.2.1.35
   H2O, water + 2-Methylmaleate -> D-erythro-3-Methylmalate  (chloroplast)
   Genes: lcl_JABCRI010000014.1_prot_KAF8394224.1_514
   Note: Evidence and GPR from Uniprot or BRENDA

5. rxn05109 (R07399), EC 2.3.3.21
   H2O, water + Pyruvate + [FA0705] CoA 2:0 [Acetyl coenzyme A] + H+, proton -> Coenzyme A + (R)-2-Methylmalate  (chloroplast)
   Genes: unknown gene
   Note: Evidence and GPR from Uniprot or BRENDA